# Cardiolipin Biosynthesis CL(18:2(9Z,12Z)/18:1(11Z)/18:1(9Z)/16:1(9Z)) (SMP0094809, PW095830)

Organism: Rattus norvegicus
Category: Metabolic

## Description
Cardiolipin (CL) is an important component of the inner mitochondrial membrane where it constitutes about 20% of the total lipid composition. It is essential for the optimal function of numerous enzymes that are involved in mitochondrial energy metabolism (Wikipedia). Cardiolipin biosynthesis occurs mainly in the mitochondria, but there also exists an alternative synthesis route for CDP-diacylglycerol that takes place in the endoplasmic reticulum. This second route may supplement this pathway. All membrane-localized enzymes are coloured dark green in the image. First, dihydroxyacetone phosphate (or glycerone phosphate) from glycolysis is used by the cytosolic enzyme glycerol-3-phosphate dehydrogenase [NAD(+)] to synthesize sn-glycerol 3-phosphate. Second, the mitochondrial outer membrane enzyme glycerol-3-phosphate acyltransferase esterifies an acyl-group to the sn-1 position of sn-glycerol 3-phosphate to form 1-acyl-sn-glycerol 3-phosphate (lysophosphatidic acid or LPA). Third, the enzyme 1-acyl-sn-glycerol-3-phosphate acyltransferase converts LPA into phosphatidic acid (PA or 1,2-diacyl-sn-glycerol 3-phosphate) by esterifying an acyl-group to the sn-2 position of the glycerol backbone. PA is then transferred to the inner mitochondrial membrane to continue cardiolipin synthesis. Fourth, magnesium-dependent phosphatidate cytidylyltransferase catalyzes the conversion of PA into CDP-diacylglycerol. Fifth, CDP-diacylglycerol--glycerol-3-phosphate 3-phosphatidyltransferase synthesizes phosphatidylglycerophosphate (PGP). Sixth, phosphatidylglycerophosphatase and protein-tyrosine phosphatase dephosphorylates PGP to form phosphatidylglycerol (PG). Last, cardiolipin synthase catalyzes the synthesis of cardiolipin by transferring a phosphatidyl group from a second CDP-diacylglycerol to PG. It requires a divalent metal cation cofactor.

## Reactions and transport
1. NADH + Dihydroxyacetone phosphate + Hydrogen Ion => NAD + Glycerol 3-phosphate; catalysed by Glycerol-3-phosphate dehydrogenase [NAD(+)], cytoplasmic (Gpd1l)
2. Linoleoyl-CoA + Glycerol 3-phosphate => Coenzyme A + LPA(18:2(9Z,12Z)/0:0); catalysed by Glycerol-3-phosphate acyltransferase 2, mitochondrial (Gpat2)
3. LPA(18:2(9Z,12Z)/0:0) + cis-Vaccenoyl-CoA => Coenzyme A + PA(18:2(9Z,12Z)/18:1(11Z)); catalysed by 1-acylglycerol-3-phosphate O-acyltransferase 1
4. Transport: PA(18:2(9Z,12Z)/18:1(11Z)) [Mitochondrial Outer Membrane] => PA(18:2(9Z,12Z)/18:1(11Z)) [Mitochondrial Inner Membrane]
5. Cytidine triphosphate + PA(18:2(9Z,12Z)/18:1(11Z)) => CDP-DG(18:2(9Z,12Z)/18:1(11Z)) + Pyrophosphate; catalysed by Phosphatidate cytidylyltransferase (Cds2); EC 2.7.7.41
6. CDP-DG(18:2(9Z,12Z)/18:1(11Z)) + Glycerol 3-phosphate => Cytidine monophosphate + PGP(18:2(9Z,12Z)/18:1(11Z)); catalysed by CDP-diacylglycerol--glycerol-3-phosphate 3-phosphatidyltransferase (Pgs1); EC 2.7.8.5
7. Water + PGP(18:2(9Z,12Z)/18:1(11Z)) => PG(18:2(9Z,12Z)/18:1(11Z)) + Phosphate; catalysed by Phosphatidylglycerophosphatase and protein-tyrosine phosphatase 1 (Ptpmt1)
8. PG(18:2(9Z,12Z)/18:1(11Z)) + CDP-DG(18:1(9Z)/16:1(9Z)) => Cytidine monophosphate + CL(18:2(9Z,12Z)/18:1(11Z)/18:1(9Z)/16:1(9Z)); catalysed by Cardiolipin synthase (CMP-forming) (Crls1)

## Linked pathways
Glycolysis via Dihydroxyacetone phosphate

## Proteins
Phosphatidate cytidylyltransferase (Cds2, G3V8W2); Phosphatidylglycerophosphatase and protein-tyrosine phosphatase 1 (Ptpmt1, G3V7B6); CDP-diacylglycerol--glycerol-3-phosphate 3-phosphatidyltransferase (Pgs1, D4A5W8); Cardiolipin synthase (CMP-forming) (Crls1, Q5U2V5); Glycerol-3-phosphate dehydrogenase [NAD(+)] (Gpd1l, D3ZAP9); Glycerol-3-phosphate acyltransferase 2, mitochondrial (Gpat2, D3ZI76); 1-acylglycerol-3-phosphate O-acyltransferase 1

## Metabolites
CDP-DG(18:1(9Z)/16:1(9Z)); CDP-DG(18:2(9Z,12Z)/18:1(11Z)); CL(18:2(9Z,12Z)/18:1(11Z)/18:1(9Z)/16:1(9Z)); Coenzyme A; Cytidine monophosphate; Cytidine triphosphate; Dihydroxyacetone phosphate; Glycerol 3-phosphate; Hydrogen Ion; LPA(18:2(9Z,12Z)/0:0); Linoleoyl-CoA; NAD; NADH; PA(18:2(9Z,12Z)/18:1(11Z)); PG(18:2(9Z,12Z)/18:1(11Z)); PGP(18:2(9Z,12Z)/18:1(11Z)); Phosphate; Pyrophosphate; Water; cis-Vaccenoyl-CoA